Pathway: Galactose metabolism - Streptococcus pyogenes MGAS6180 (serotype M28)
KEGG pathway spb00052
Organism: Streptococcus pyogenes MGAS6180 (serotype M28) (Prokaryotes > Bacteria > Bacilli > Streptococcus)
Derived from the reference map by orthology, which does not show that the pathway is active here.
Class: Metabolism > Carbohydrate metabolism

## Reactions
* D-Tagatose 6-phosphate <=> D-Tagatose 1,6-bisphosphate. D-Tagatose 6-phosphate + ATP <=> D-Tagatose 1,6-bisphosphate + ADP (R03236, EC 2.7.1.11, 2.7.1.144). Catalysed by 6-phosphofructokinase 1: pfk (M28_Spy0961); tagatose 6-phosphate kinase: lacC.2 (M28_Spy1626).
* D-Tagatose 1,6-bisphosphate <=> Glycerone phosphate + D-Glyceraldehyde 3-phosphate (R01069, EC 4.1.2.40). Catalysed by tagatose 1,6-diphosphate aldolase: lacD.1 (M28_Spy1438), lacD.2 (M28_Spy1625).
* D-Tagatose 6-phosphate <=> D-Tagatose 1,6-bisphosphate. CTP + D-Tagatose 6-phosphate <=> CDP + D-Tagatose 1,6-bisphosphate (R03237, EC 2.7.1.11). Catalysed by 6-phosphofructokinase 1: pfk.
* D-Tagatose 6-phosphate <=> D-Tagatose 1,6-bisphosphate. UTP + D-Tagatose 6-phosphate <=> UDP + D-Tagatose 1,6-bisphosphate (R03238, EC 2.7.1.11). Catalysed by 6-phosphofructokinase 1: pfk.
* D-Tagatose 6-phosphate <=> D-Tagatose 1,6-bisphosphate. ITP + D-Tagatose 6-phosphate <=> IDP + D-Tagatose 1,6-bisphosphate (R03239, EC 2.7.1.11). Catalysed by 6-phosphofructokinase 1: pfk.
* Lactose => alpha-D-Glucose + D-Galactose. Lactose + H2O <=> alpha-D-Glucose + D-Galactose (R01678, EC 3.2.1.23). Catalysed by beta-galactosidase: lacZ (M28_Spy1345).
* alpha-D-Glucose <=> alpha-D-Glucose 6-phosphate. ATP + alpha-D-Glucose <=> ADP + alpha-D-Glucose 6-phosphate (R01786, EC 2.7.1.2). Catalysed by glucokinase: glcK (M28_Spy1196).
* Lactose => Lactose 6'-phosphate. Protein N(pi)-phospho-L-histidine + Lactose <=> Protein histidine + Lactose 6'-phosphate (R04393, EC 2.7.1.207). Catalysed by lactose PTS system EIIA component: lacF (M28_Spy1624); lactose PTS system EIICB component: lacE (M28_Spy1623).
* Lactose 6'-phosphate => D-Galactose 6-phosphate. Lactose 6'-phosphate + H2O <=> beta-D-Glucose + D-Galactose 6-phosphate (R03256, EC 3.2.1.85). Catalysed by 6-phospho-beta-galactosidase: lacG (M28_Spy1622).
* D-Galactose 6-phosphate <=> D-Tagatose 6-phosphate (R03240, EC 5.3.1.26). Catalysed by galactose-6-phosphate isomerase: lacB.1 (M28_Spy1440), lacA.1 (M28_Spy1441), lacB.2 (M28_Spy1627), lacA.2 (M28_Spy1628).
* Galactan => D-Galactose. Galactan + H2O <=> D-Galactose + Galactan (R01105, EC 3.2.1.23). Catalysed by beta-galactosidase: lacZ.
* Sucrose => D-Glucose + D-Fructose. Sucrose + H2O <=> D-Fructose + D-Glucose (R00801, EC 3.2.1.26). Catalysed by beta-fructofuranosidase: scrB (M28_Spy1530).
* Raffinose => Melibiose. Raffinose + H2O <=> Melibiose + D-Fructose (R02410, EC 3.2.1.26). Catalysed by beta-fructofuranosidase: scrB.
* Stachyose => D-Gal alpha 1->6D-Gal alpha 1->6D-Glucose. Stachyose + H2O <=> D-Gal alpha 1->6D-Gal alpha 1->6D-Glucose + D-Fructose (R03635, EC 3.2.1.26). Catalysed by beta-fructofuranosidase: scrB.
* D-Glucose 1-phosphate <=> UDP-glucose. UTP + D-Glucose 1-phosphate <=> Diphosphate + UDP-glucose (R00289, EC 2.7.7.9). Catalysed by UTP--glucose-1-phosphate uridylyltransferase: hasC.2 (M28_Spy0187), hasC (M28_Spy1886).
* D-Glucose 1-phosphate <=> alpha-D-Glucose 6-phosphate (R00959, EC 5.4.2.2). Catalysed by phosphoglucomutase: pgmA (M28_Spy0910), M28_Spy1174.
* N-Acetyl-D-galactosamine => N-Acetyl-D-galactosamine 6-phosphate. N-Acetyl-D-galactosamine + Protein N(pi)-phospho-L-histidine <=> N-Acetyl-D-galactosamine 6-phosphate + Protein histidine (R08366, EC 2.7.1.-). Catalysed by N-acetylgalactosamine PTS system EIIA component: M28_Spy0502; N-acetylgalactosamine PTS system EIIB component: agaV (M28_Spy0500); N-acetylgalactosamine PTS system EIIC component: M28_Spy0499; N-acetylgalactosamine PTS system EIID component: agaD (M28_Spy0498).
* D-Galactosamine 6-phosphate => D-Tagatose 6-phosphate. D-Galactosamine 6-phosphate + H2O <=> D-Tagatose 6-phosphate + Ammonia (R08365, EC 3.5.99.-). Catalysed by D-galactosamine 6-phosphate deaminase/isomerase: agaS (M28_Spy0523).
* D-Galactosamine => D-Galactosamine 6-phosphate. D-Galactosamine + Protein N(pi)-phospho-L-histidine <=> D-Galactosamine 6-phosphate + Protein histidine (R08367, EC 2.7.1.-). Catalysed by N-acetylgalactosamine PTS system EIIA component: M28_Spy0502.
